Transport, mitochondrial in Mus musculus (part 4 of 10)
Subsystem of Mus musculus (SchroederLabWSU/ecMMU1868-TPS), a genome-scale metabolic model of Mus musculus. It holds 1583 reactions and 54 genes.

reaction | equation | compartment | EC | gene rule | PMID
HMR 2673 (reversible) | L-Carnitine [cytoplasm] + 6Z,9Z-Octadecadienoylcarnitine [mitochondrion] + 7.81775 prot_Q8VCA0 [cytoplasm] => L-Carnitine [mitochondrion] + 6Z,9Z-Octadecadienoylcarnitine [cytoplasm] | several | - | Slc22a19 | -
HMR 2673 | L-Carnitine [mitochondrion] + 6Z,9Z-Octadecadienoylcarnitine [cytoplasm] + 4.52644 prot_Q9Z306 [cytoplasm] => L-Carnitine [cytoplasm] + 6Z,9Z-Octadecadienoylcarnitine [mitochondrion] | several | - | Slc22a4 | -
HMR 2673 (reversible) | L-Carnitine [cytoplasm] + 6Z,9Z-Octadecadienoylcarnitine [mitochondrion] + 4.52644 prot_Q9Z306 [cytoplasm] => L-Carnitine [mitochondrion] + 6Z,9Z-Octadecadienoylcarnitine [cytoplasm] | several | - | Slc22a4 | -
HMR 2673 | L-Carnitine [mitochondrion] + 6Z,9Z-Octadecadienoylcarnitine [cytoplasm] + 3.09369 prot_Q810T7 [cytoplasm] => L-Carnitine [cytoplasm] + 6Z,9Z-Octadecadienoylcarnitine [mitochondrion] | several | - | Slc22a30 | -
HMR 2673 (reversible) | L-Carnitine [cytoplasm] + 6Z,9Z-Octadecadienoylcarnitine [mitochondrion] + 3.09369 prot_Q810T7 [cytoplasm] => L-Carnitine [mitochondrion] + 6Z,9Z-Octadecadienoylcarnitine [cytoplasm] | several | - | Slc22a30 | -
HMR 2673 | L-Carnitine [mitochondrion] + 6Z,9Z-Octadecadienoylcarnitine [cytoplasm] + 13.5719 prot_Q8VDE6 [cytoplasm] => L-Carnitine [cytoplasm] + 6Z,9Z-Octadecadienoylcarnitine [mitochondrion] | several | - | Slc22a26 | -
HMR 2673 (reversible) | L-Carnitine [cytoplasm] + 6Z,9Z-Octadecadienoylcarnitine [mitochondrion] + 13.5719 prot_Q8VDE6 [cytoplasm] => L-Carnitine [mitochondrion] + 6Z,9Z-Octadecadienoylcarnitine [cytoplasm] | several | - | Slc22a26 | -
HMR 2673 | L-Carnitine [mitochondrion] + 6Z,9Z-Octadecadienoylcarnitine [cytoplasm] + 1.24268 prot_Q8BWE8 [cytoplasm] => L-Carnitine [cytoplasm] + 6Z,9Z-Octadecadienoylcarnitine [mitochondrion] | several | - | Slc22a28 | -
HMR 2673 (reversible) | L-Carnitine [cytoplasm] + 6Z,9Z-Octadecadienoylcarnitine [mitochondrion] + 1.24268 prot_Q8BWE8 [cytoplasm] => L-Carnitine [mitochondrion] + 6Z,9Z-Octadecadienoylcarnitine [cytoplasm] | several | - | Slc22a28 | -
HMR 2673 | L-Carnitine [mitochondrion] + 6Z,9Z-Octadecadienoylcarnitine [cytoplasm] + 3.94468 prot_Q76M72 [cytoplasm] => L-Carnitine [cytoplasm] + 6Z,9Z-Octadecadienoylcarnitine [mitochondrion] | several | - | Slc22a27 | -
HMR 2673 (reversible) | L-Carnitine [cytoplasm] + 6Z,9Z-Octadecadienoylcarnitine [mitochondrion] + 3.94468 prot_Q76M72 [cytoplasm] => L-Carnitine [mitochondrion] + 6Z,9Z-Octadecadienoylcarnitine [cytoplasm] | several | - | Slc22a27 | -
HMR 2673 | L-Carnitine [mitochondrion] + 6Z,9Z-Octadecadienoylcarnitine [cytoplasm] + 1.49338 prot_A0JNU1 [cytoplasm] => L-Carnitine [cytoplasm] + 6Z,9Z-Octadecadienoylcarnitine [mitochondrion] | several | - | Slc22a29 | -
HMR 2673 (reversible) | L-Carnitine [cytoplasm] + 6Z,9Z-Octadecadienoylcarnitine [mitochondrion] + 1.49338 prot_A0JNU1 [cytoplasm] => L-Carnitine [mitochondrion] + 6Z,9Z-Octadecadienoylcarnitine [cytoplasm] | several | - | Slc22a29 | -
HMR 2673 | L-Carnitine [mitochondrion] + 6Z,9Z-Octadecadienoylcarnitine [cytoplasm] + 25.5549 prot_A0A3B2WB35 [cytoplasm] => L-Carnitine [cytoplasm] + 6Z,9Z-Octadecadienoylcarnitine [mitochondrion] | several | - | Slc22a1 | -
HMR 2673 (reversible) | L-Carnitine [cytoplasm] + 6Z,9Z-Octadecadienoylcarnitine [mitochondrion] + 25.5549 prot_A0A3B2WB35 [cytoplasm] => L-Carnitine [mitochondrion] + 6Z,9Z-Octadecadienoylcarnitine [cytoplasm] | several | - | Slc22a1 | -
HMR 2673 | L-Carnitine [mitochondrion] + 6Z,9Z-Octadecadienoylcarnitine [cytoplasm] + 5.36892 prot_Q7TPW6 [cytoplasm] => L-Carnitine [cytoplasm] + 6Z,9Z-Octadecadienoylcarnitine [mitochondrion] | several | - | Slc25a20 | -
HMR 2673 (reversible) | L-Carnitine [cytoplasm] + 6Z,9Z-Octadecadienoylcarnitine [mitochondrion] + 5.36892 prot_Q7TPW6 [cytoplasm] => L-Carnitine [mitochondrion] + 6Z,9Z-Octadecadienoylcarnitine [cytoplasm] | several | - | Slc25a20 | -
HMR 2673 | L-Carnitine [mitochondrion] + 6Z,9Z-Octadecadienoylcarnitine [cytoplasm] + 0.415778 prot_Q8BL03 [cytoplasm] => L-Carnitine [cytoplasm] + 6Z,9Z-Octadecadienoylcarnitine [mitochondrion] | several | - | Slc25a29 | -
HMR 2673 (reversible) | L-Carnitine [cytoplasm] + 6Z,9Z-Octadecadienoylcarnitine [mitochondrion] + 0.415778 prot_Q8BL03 [cytoplasm] => L-Carnitine [mitochondrion] + 6Z,9Z-Octadecadienoylcarnitine [cytoplasm] | several | - | Slc25a29 | -
HMR 2676 (reversible) | Nonadecanoylcarnitine [cytoplasm] + L-Carnitine [mitochondrion] + 7.77998 prot_Q8VCA0 [cytoplasm] => Nonadecanoylcarnitine [mitochondrion] + L-Carnitine [cytoplasm] | several | - | Slc22a19 | -
HMR 2676 | Nonadecanoylcarnitine [mitochondrion] + L-Carnitine [cytoplasm] + 7.77998 prot_Q8VCA0 [cytoplasm] => Nonadecanoylcarnitine [cytoplasm] + L-Carnitine [mitochondrion] | several | - | Slc22a19 | -
HMR 2676 (reversible) | Nonadecanoylcarnitine [cytoplasm] + L-Carnitine [mitochondrion] + 4.52644 prot_Q9Z306 [cytoplasm] => Nonadecanoylcarnitine [mitochondrion] + L-Carnitine [cytoplasm] | several | - | Slc22a4 | -
HMR 2676 | Nonadecanoylcarnitine [mitochondrion] + L-Carnitine [cytoplasm] + 4.52644 prot_Q9Z306 [cytoplasm] => Nonadecanoylcarnitine [cytoplasm] + L-Carnitine [mitochondrion] | several | - | Slc22a4 | -
HMR 2676 (reversible) | Nonadecanoylcarnitine [cytoplasm] + L-Carnitine [mitochondrion] + 2.67639 prot_Q810T7 [cytoplasm] => Nonadecanoylcarnitine [mitochondrion] + L-Carnitine [cytoplasm] | several | - | Slc22a30 | -
HMR 2676 | Nonadecanoylcarnitine [mitochondrion] + L-Carnitine [cytoplasm] + 2.67639 prot_Q810T7 [cytoplasm] => Nonadecanoylcarnitine [cytoplasm] + L-Carnitine [mitochondrion] | several | - | Slc22a30 | -
HMR 2676 (reversible) | Nonadecanoylcarnitine [cytoplasm] + L-Carnitine [mitochondrion] + 11.9466 prot_Q8VDE6 [cytoplasm] => Nonadecanoylcarnitine [mitochondrion] + L-Carnitine [cytoplasm] | several | - | Slc22a26 | -
HMR 2676 | Nonadecanoylcarnitine [mitochondrion] + L-Carnitine [cytoplasm] + 11.9466 prot_Q8VDE6 [cytoplasm] => Nonadecanoylcarnitine [cytoplasm] + L-Carnitine [mitochondrion] | several | - | Slc22a26 | -
HMR 2676 (reversible) | Nonadecanoylcarnitine [cytoplasm] + L-Carnitine [mitochondrion] + 1.24268 prot_Q8BWE8 [cytoplasm] => Nonadecanoylcarnitine [mitochondrion] + L-Carnitine [cytoplasm] | several | - | Slc22a28 | -
HMR 2676 | Nonadecanoylcarnitine [mitochondrion] + L-Carnitine [cytoplasm] + 1.24268 prot_Q8BWE8 [cytoplasm] => Nonadecanoylcarnitine [cytoplasm] + L-Carnitine [mitochondrion] | several | - | Slc22a28 | -
HMR 2676 (reversible) | Nonadecanoylcarnitine [cytoplasm] + L-Carnitine [mitochondrion] + 3.40257 prot_Q76M72 [cytoplasm] => Nonadecanoylcarnitine [mitochondrion] + L-Carnitine [cytoplasm] | several | - | Slc22a27 | -
HMR 2676 | Nonadecanoylcarnitine [mitochondrion] + L-Carnitine [cytoplasm] + 3.40257 prot_Q76M72 [cytoplasm] => Nonadecanoylcarnitine [cytoplasm] + L-Carnitine [mitochondrion] | several | - | Slc22a27 | -
HMR 2676 (reversible) | Nonadecanoylcarnitine [cytoplasm] + L-Carnitine [mitochondrion] + 1.49338 prot_A0JNU1 [cytoplasm] => Nonadecanoylcarnitine [mitochondrion] + L-Carnitine [cytoplasm] | several | - | Slc22a29 | -
HMR 2676 | Nonadecanoylcarnitine [mitochondrion] + L-Carnitine [cytoplasm] + 1.49338 prot_A0JNU1 [cytoplasm] => Nonadecanoylcarnitine [cytoplasm] + L-Carnitine [mitochondrion] | several | - | Slc22a29 | -
HMR 2676 (reversible) | Nonadecanoylcarnitine [cytoplasm] + L-Carnitine [mitochondrion] + 17.9012 prot_A0A3B2WB35 [cytoplasm] => Nonadecanoylcarnitine [mitochondrion] + L-Carnitine [cytoplasm] | several | - | Slc22a1 | -
HMR 2676 | Nonadecanoylcarnitine [mitochondrion] + L-Carnitine [cytoplasm] + 17.9012 prot_A0A3B2WB35 [cytoplasm] => Nonadecanoylcarnitine [cytoplasm] + L-Carnitine [mitochondrion] | several | - | Slc22a1 | -
HMR 2676 (reversible) | Nonadecanoylcarnitine [cytoplasm] + L-Carnitine [mitochondrion] + 4.70325 prot_Q7TPW6 [cytoplasm] => Nonadecanoylcarnitine [mitochondrion] + L-Carnitine [cytoplasm] | several | - | Slc25a20 | -
HMR 2676 | Nonadecanoylcarnitine [mitochondrion] + L-Carnitine [cytoplasm] + 4.70325 prot_Q7TPW6 [cytoplasm] => Nonadecanoylcarnitine [cytoplasm] + L-Carnitine [mitochondrion] | several | - | Slc25a20 | -
HMR 2676 (reversible) | Nonadecanoylcarnitine [cytoplasm] + L-Carnitine [mitochondrion] + 0.415778 prot_Q8BL03 [cytoplasm] => Nonadecanoylcarnitine [mitochondrion] + L-Carnitine [cytoplasm] | several | - | Slc25a29 | -
HMR 2676 | Nonadecanoylcarnitine [mitochondrion] + L-Carnitine [cytoplasm] + 0.415778 prot_Q8BL03 [cytoplasm] => Nonadecanoylcarnitine [cytoplasm] + L-Carnitine [mitochondrion] | several | - | Slc25a29 | -
Carnitine O-Acetyltransferase (reversible) | Nonadecanoyl Coenzyme A [mitochondrion] + L-Carnitine [mitochondrion] + 0.195369 prot_H7BX88 [cytoplasm] => Nonadecanoylcarnitine [mitochondrion] + Coenzyme A [mitochondrion] | several | - | Crat | -
Carnitine O-Acetyltransferase | Nonadecanoylcarnitine [mitochondrion] + Coenzyme A [mitochondrion] + 0.195369 prot_H7BX88 [cytoplasm] => Nonadecanoyl Coenzyme A [mitochondrion] + L-Carnitine [mitochondrion] | several | - | Crat | -
Carnitine O-Acetyltransferase (reversible) | Nonadecanoyl Coenzyme A [mitochondrion] + L-Carnitine [mitochondrion] + 0.0132414 prot_A2A8E7 [cytoplasm] => Nonadecanoylcarnitine [mitochondrion] + Coenzyme A [mitochondrion] | several | - | Cpt2 | -
Carnitine O-Acetyltransferase | Nonadecanoylcarnitine [mitochondrion] + Coenzyme A [mitochondrion] + 0.0132414 prot_A2A8E7 [cytoplasm] => Nonadecanoyl Coenzyme A [mitochondrion] + L-Carnitine [mitochondrion] | several | - | Cpt2 | -
HMR 2679 (reversible) | Eicosanoylcarnitine [cytoplasm] + L-Carnitine [mitochondrion] + 7.79001 prot_Q8VCA0 [cytoplasm] => Eicosanoylcarnitine [mitochondrion] + L-Carnitine [cytoplasm] | several | - | Slc22a19 | -
HMR 2679 | Eicosanoylcarnitine [mitochondrion] + L-Carnitine [cytoplasm] + 7.79001 prot_Q8VCA0 [cytoplasm] => Eicosanoylcarnitine [cytoplasm] + L-Carnitine [mitochondrion] | several | - | Slc22a19 | -
HMR 2679 (reversible) | Eicosanoylcarnitine [cytoplasm] + L-Carnitine [mitochondrion] + 4.52644 prot_Q9Z306 [cytoplasm] => Eicosanoylcarnitine [mitochondrion] + L-Carnitine [cytoplasm] | several | - | Slc22a4 | -
HMR 2679 | Eicosanoylcarnitine [mitochondrion] + L-Carnitine [cytoplasm] + 4.52644 prot_Q9Z306 [cytoplasm] => Eicosanoylcarnitine [cytoplasm] + L-Carnitine [mitochondrion] | several | - | Slc22a4 | -
HMR 2679 (reversible) | Eicosanoylcarnitine [cytoplasm] + L-Carnitine [mitochondrion] + 2.66566 prot_Q810T7 [cytoplasm] => Eicosanoylcarnitine [mitochondrion] + L-Carnitine [cytoplasm] | several | - | Slc22a30 | -
HMR 2679 | Eicosanoylcarnitine [mitochondrion] + L-Carnitine [cytoplasm] + 2.66566 prot_Q810T7 [cytoplasm] => Eicosanoylcarnitine [cytoplasm] + L-Carnitine [mitochondrion] | several | - | Slc22a30 | -
HMR 2679 (reversible) | Eicosanoylcarnitine [cytoplasm] + L-Carnitine [mitochondrion] + 12.1321 prot_Q8VDE6 [cytoplasm] => Eicosanoylcarnitine [mitochondrion] + L-Carnitine [cytoplasm] | several | - | Slc22a26 | -
HMR 2679 | Eicosanoylcarnitine [mitochondrion] + L-Carnitine [cytoplasm] + 12.1321 prot_Q8VDE6 [cytoplasm] => Eicosanoylcarnitine [cytoplasm] + L-Carnitine [mitochondrion] | several | - | Slc22a26 | -
HMR 2679 (reversible) | Eicosanoylcarnitine [cytoplasm] + L-Carnitine [mitochondrion] + 1.24268 prot_Q8BWE8 [cytoplasm] => Eicosanoylcarnitine [mitochondrion] + L-Carnitine [cytoplasm] | several | - | Slc22a28 | -
HMR 2679 | Eicosanoylcarnitine [mitochondrion] + L-Carnitine [cytoplasm] + 1.24268 prot_Q8BWE8 [cytoplasm] => Eicosanoylcarnitine [cytoplasm] + L-Carnitine [mitochondrion] | several | - | Slc22a28 | -
HMR 2679 (reversible) | Eicosanoylcarnitine [cytoplasm] + L-Carnitine [mitochondrion] + 3.38886 prot_Q76M72 [cytoplasm] => Eicosanoylcarnitine [mitochondrion] + L-Carnitine [cytoplasm] | several | - | Slc22a27 | -
HMR 2679 | Eicosanoylcarnitine [mitochondrion] + L-Carnitine [cytoplasm] + 3.38886 prot_Q76M72 [cytoplasm] => Eicosanoylcarnitine [cytoplasm] + L-Carnitine [mitochondrion] | several | - | Slc22a27 | -
HMR 2679 (reversible) | Eicosanoylcarnitine [cytoplasm] + L-Carnitine [mitochondrion] + 1.49338 prot_A0JNU1 [cytoplasm] => Eicosanoylcarnitine [mitochondrion] + L-Carnitine [cytoplasm] | several | - | Slc22a29 | -
HMR 2679 | Eicosanoylcarnitine [mitochondrion] + L-Carnitine [cytoplasm] + 1.49338 prot_A0JNU1 [cytoplasm] => Eicosanoylcarnitine [cytoplasm] + L-Carnitine [mitochondrion] | several | - | Slc22a29 | -
HMR 2679 (reversible) | Eicosanoylcarnitine [cytoplasm] + L-Carnitine [mitochondrion] + 18.0825 prot_A0A3B2WB35 [cytoplasm] => Eicosanoylcarnitine [mitochondrion] + L-Carnitine [cytoplasm] | several | - | Slc22a1 | -
HMR 2679 | Eicosanoylcarnitine [mitochondrion] + L-Carnitine [cytoplasm] + 18.0825 prot_A0A3B2WB35 [cytoplasm] => Eicosanoylcarnitine [cytoplasm] + L-Carnitine [mitochondrion] | several | - | Slc22a1 | -
HMR 2679 (reversible) | Eicosanoylcarnitine [cytoplasm] + L-Carnitine [mitochondrion] + 4.76839 prot_Q7TPW6 [cytoplasm] => Eicosanoylcarnitine [mitochondrion] + L-Carnitine [cytoplasm] | several | - | Slc25a20 | -
HMR 2679 | Eicosanoylcarnitine [mitochondrion] + L-Carnitine [cytoplasm] + 4.76839 prot_Q7TPW6 [cytoplasm] => Eicosanoylcarnitine [cytoplasm] + L-Carnitine [mitochondrion] | several | - | Slc25a20 | -
HMR 2679 (reversible) | Eicosanoylcarnitine [cytoplasm] + L-Carnitine [mitochondrion] + 0.415778 prot_Q8BL03 [cytoplasm] => Eicosanoylcarnitine [mitochondrion] + L-Carnitine [cytoplasm] | several | - | Slc25a29 | -
HMR 2679 | Eicosanoylcarnitine [mitochondrion] + L-Carnitine [cytoplasm] + 0.415778 prot_Q8BL03 [cytoplasm] => Eicosanoylcarnitine [cytoplasm] + L-Carnitine [mitochondrion] | several | - | Slc25a29 | -
HMR 2682 (reversible) | Eicosenoylcarnitine(7) [cytoplasm] + L-Carnitine [mitochondrion] + 7.81775 prot_Q8VCA0 [cytoplasm] => Eicosenoylcarnitine(7) [mitochondrion] + L-Carnitine [cytoplasm] | several | - | Slc22a19 | -
HMR 2682 | Eicosenoylcarnitine(7) [mitochondrion] + L-Carnitine [cytoplasm] + 7.81775 prot_Q8VCA0 [cytoplasm] => Eicosenoylcarnitine(7) [cytoplasm] + L-Carnitine [mitochondrion] | several | - | Slc22a19 | -
HMR 2682 (reversible) | Eicosenoylcarnitine(7) [cytoplasm] + L-Carnitine [mitochondrion] + 4.52644 prot_Q9Z306 [cytoplasm] => Eicosenoylcarnitine(7) [mitochondrion] + L-Carnitine [cytoplasm] | several | - | Slc22a4 | -
HMR 2682 | Eicosenoylcarnitine(7) [mitochondrion] + L-Carnitine [cytoplasm] + 4.52644 prot_Q9Z306 [cytoplasm] => Eicosenoylcarnitine(7) [cytoplasm] + L-Carnitine [mitochondrion] | several | - | Slc22a4 | -
HMR 2682 (reversible) | Eicosenoylcarnitine(7) [cytoplasm] + L-Carnitine [mitochondrion] + 3.09369 prot_Q810T7 [cytoplasm] => Eicosenoylcarnitine(7) [mitochondrion] + L-Carnitine [cytoplasm] | several | - | Slc22a30 | -
HMR 2682 | Eicosenoylcarnitine(7) [mitochondrion] + L-Carnitine [cytoplasm] + 3.09369 prot_Q810T7 [cytoplasm] => Eicosenoylcarnitine(7) [cytoplasm] + L-Carnitine [mitochondrion] | several | - | Slc22a30 | -
HMR 2682 (reversible) | Eicosenoylcarnitine(7) [cytoplasm] + L-Carnitine [mitochondrion] + 13.5719 prot_Q8VDE6 [cytoplasm] => Eicosenoylcarnitine(7) [mitochondrion] + L-Carnitine [cytoplasm] | several | - | Slc22a26 | -
HMR 2682 | Eicosenoylcarnitine(7) [mitochondrion] + L-Carnitine [cytoplasm] + 13.5719 prot_Q8VDE6 [cytoplasm] => Eicosenoylcarnitine(7) [cytoplasm] + L-Carnitine [mitochondrion] | several | - | Slc22a26 | -
HMR 2682 (reversible) | Eicosenoylcarnitine(7) [cytoplasm] + L-Carnitine [mitochondrion] + 1.24268 prot_Q8BWE8 [cytoplasm] => Eicosenoylcarnitine(7) [mitochondrion] + L-Carnitine [cytoplasm] | several | - | Slc22a28 | -
HMR 2682 | Eicosenoylcarnitine(7) [mitochondrion] + L-Carnitine [cytoplasm] + 1.24268 prot_Q8BWE8 [cytoplasm] => Eicosenoylcarnitine(7) [cytoplasm] + L-Carnitine [mitochondrion] | several | - | Slc22a28 | -
HMR 2682 (reversible) | Eicosenoylcarnitine(7) [cytoplasm] + L-Carnitine [mitochondrion] + 3.94468 prot_Q76M72 [cytoplasm] => Eicosenoylcarnitine(7) [mitochondrion] + L-Carnitine [cytoplasm] | several | - | Slc22a27 | -
HMR 2682 | Eicosenoylcarnitine(7) [mitochondrion] + L-Carnitine [cytoplasm] + 3.94468 prot_Q76M72 [cytoplasm] => Eicosenoylcarnitine(7) [cytoplasm] + L-Carnitine [mitochondrion] | several | - | Slc22a27 | -
HMR 2682 (reversible) | Eicosenoylcarnitine(7) [cytoplasm] + L-Carnitine [mitochondrion] + 1.49338 prot_A0JNU1 [cytoplasm] => Eicosenoylcarnitine(7) [mitochondrion] + L-Carnitine [cytoplasm] | several | - | Slc22a29 | -
HMR 2682 | Eicosenoylcarnitine(7) [mitochondrion] + L-Carnitine [cytoplasm] + 1.49338 prot_A0JNU1 [cytoplasm] => Eicosenoylcarnitine(7) [cytoplasm] + L-Carnitine [mitochondrion] | several | - | Slc22a29 | -
HMR 2682 (reversible) | Eicosenoylcarnitine(7) [cytoplasm] + L-Carnitine [mitochondrion] + 25.5549 prot_A0A3B2WB35 [cytoplasm] => Eicosenoylcarnitine(7) [mitochondrion] + L-Carnitine [cytoplasm] | several | - | Slc22a1 | -
HMR 2682 | Eicosenoylcarnitine(7) [mitochondrion] + L-Carnitine [cytoplasm] + 25.5549 prot_A0A3B2WB35 [cytoplasm] => Eicosenoylcarnitine(7) [cytoplasm] + L-Carnitine [mitochondrion] | several | - | Slc22a1 | -
HMR 2682 (reversible) | Eicosenoylcarnitine(7) [cytoplasm] + L-Carnitine [mitochondrion] + 5.36892 prot_Q7TPW6 [cytoplasm] => Eicosenoylcarnitine(7) [mitochondrion] + L-Carnitine [cytoplasm] | several | - | Slc25a20 | -
HMR 2682 | Eicosenoylcarnitine(7) [mitochondrion] + L-Carnitine [cytoplasm] + 5.36892 prot_Q7TPW6 [cytoplasm] => Eicosenoylcarnitine(7) [cytoplasm] + L-Carnitine [mitochondrion] | several | - | Slc25a20 | -
HMR 2682 (reversible) | Eicosenoylcarnitine(7) [cytoplasm] + L-Carnitine [mitochondrion] + 0.415778 prot_Q8BL03 [cytoplasm] => Eicosenoylcarnitine(7) [mitochondrion] + L-Carnitine [cytoplasm] | several | - | Slc25a29 | -
HMR 2682 | Eicosenoylcarnitine(7) [mitochondrion] + L-Carnitine [cytoplasm] + 0.415778 prot_Q8BL03 [cytoplasm] => Eicosenoylcarnitine(7) [cytoplasm] + L-Carnitine [mitochondrion] | several | - | Slc25a29 | -
Carnitine O-Acetyltransferase | 13Z-Eicosenoyl Coenzyme A [mitochondrion] + L-Carnitine [mitochondrion] + 0.195369 prot_H7BX88 [cytoplasm] => Eicosenoylcarnitine(7) [mitochondrion] + Coenzyme A [mitochondrion] | several | - | Crat | -
Carnitine O-Acetyltransferase (reversible) | Eicosenoylcarnitine(7) [mitochondrion] + Coenzyme A [mitochondrion] + 0.195369 prot_H7BX88 [cytoplasm] => 13Z-Eicosenoyl Coenzyme A [mitochondrion] + L-Carnitine [mitochondrion] | several | - | Crat | -
Carnitine O-Acetyltransferase | 13Z-Eicosenoyl Coenzyme A [mitochondrion] + L-Carnitine [mitochondrion] + 0.0132414 prot_A2A8E7 [cytoplasm] => Eicosenoylcarnitine(7) [mitochondrion] + Coenzyme A [mitochondrion] | several | - | Cpt2 | -
Carnitine O-Acetyltransferase (reversible) | Eicosenoylcarnitine(7) [mitochondrion] + Coenzyme A [mitochondrion] + 0.0132414 prot_A2A8E7 [cytoplasm] => 13Z-Eicosenoyl Coenzyme A [mitochondrion] + L-Carnitine [mitochondrion] | several | - | Cpt2 | -
HMR 2685 (reversible) | Eicosenoylcarnitine(9) [cytoplasm] + L-Carnitine [mitochondrion] + 7.81775 prot_Q8VCA0 [cytoplasm] => Eicosenoylcarnitine(9) [mitochondrion] + L-Carnitine [cytoplasm] | several | - | Slc22a19 | -
HMR 2685 | Eicosenoylcarnitine(9) [mitochondrion] + L-Carnitine [cytoplasm] + 7.81775 prot_Q8VCA0 [cytoplasm] => Eicosenoylcarnitine(9) [cytoplasm] + L-Carnitine [mitochondrion] | several | - | Slc22a19 | -
HMR 2685 (reversible) | Eicosenoylcarnitine(9) [cytoplasm] + L-Carnitine [mitochondrion] + 4.52644 prot_Q9Z306 [cytoplasm] => Eicosenoylcarnitine(9) [mitochondrion] + L-Carnitine [cytoplasm] | several | - | Slc22a4 | -
HMR 2685 | Eicosenoylcarnitine(9) [mitochondrion] + L-Carnitine [cytoplasm] + 4.52644 prot_Q9Z306 [cytoplasm] => Eicosenoylcarnitine(9) [cytoplasm] + L-Carnitine [mitochondrion] | several | - | Slc22a4 | -
HMR 2685 (reversible) | Eicosenoylcarnitine(9) [cytoplasm] + L-Carnitine [mitochondrion] + 3.09369 prot_Q810T7 [cytoplasm] => Eicosenoylcarnitine(9) [mitochondrion] + L-Carnitine [cytoplasm] | several | - | Slc22a30 | -
HMR 2685 | Eicosenoylcarnitine(9) [mitochondrion] + L-Carnitine [cytoplasm] + 3.09369 prot_Q810T7 [cytoplasm] => Eicosenoylcarnitine(9) [cytoplasm] + L-Carnitine [mitochondrion] | several | - | Slc22a30 | -
HMR 2685 (reversible) | Eicosenoylcarnitine(9) [cytoplasm] + L-Carnitine [mitochondrion] + 13.5719 prot_Q8VDE6 [cytoplasm] => Eicosenoylcarnitine(9) [mitochondrion] + L-Carnitine [cytoplasm] | several | - | Slc22a26 | -
HMR 2685 | Eicosenoylcarnitine(9) [mitochondrion] + L-Carnitine [cytoplasm] + 13.5719 prot_Q8VDE6 [cytoplasm] => Eicosenoylcarnitine(9) [cytoplasm] + L-Carnitine [mitochondrion] | several | - | Slc22a26 | -
HMR 2685 (reversible) | Eicosenoylcarnitine(9) [cytoplasm] + L-Carnitine [mitochondrion] + 1.24268 prot_Q8BWE8 [cytoplasm] => Eicosenoylcarnitine(9) [mitochondrion] + L-Carnitine [cytoplasm] | several | - | Slc22a28 | -
HMR 2685 | Eicosenoylcarnitine(9) [mitochondrion] + L-Carnitine [cytoplasm] + 1.24268 prot_Q8BWE8 [cytoplasm] => Eicosenoylcarnitine(9) [cytoplasm] + L-Carnitine [mitochondrion] | several | - | Slc22a28 | -
HMR 2685 (reversible) | Eicosenoylcarnitine(9) [cytoplasm] + L-Carnitine [mitochondrion] + 3.94468 prot_Q76M72 [cytoplasm] => Eicosenoylcarnitine(9) [mitochondrion] + L-Carnitine [cytoplasm] | several | - | Slc22a27 | -
HMR 2685 | Eicosenoylcarnitine(9) [mitochondrion] + L-Carnitine [cytoplasm] + 3.94468 prot_Q76M72 [cytoplasm] => Eicosenoylcarnitine(9) [cytoplasm] + L-Carnitine [mitochondrion] | several | - | Slc22a27 | -
HMR 2685 (reversible) | Eicosenoylcarnitine(9) [cytoplasm] + L-Carnitine [mitochondrion] + 1.49338 prot_A0JNU1 [cytoplasm] => Eicosenoylcarnitine(9) [mitochondrion] + L-Carnitine [cytoplasm] | several | - | Slc22a29 | -
HMR 2685 | Eicosenoylcarnitine(9) [mitochondrion] + L-Carnitine [cytoplasm] + 1.49338 prot_A0JNU1 [cytoplasm] => Eicosenoylcarnitine(9) [cytoplasm] + L-Carnitine [mitochondrion] | several | - | Slc22a29 | -
HMR 2685 (reversible) | Eicosenoylcarnitine(9) [cytoplasm] + L-Carnitine [mitochondrion] + 25.5549 prot_A0A3B2WB35 [cytoplasm] => Eicosenoylcarnitine(9) [mitochondrion] + L-Carnitine [cytoplasm] | several | - | Slc22a1 | -
HMR 2685 | Eicosenoylcarnitine(9) [mitochondrion] + L-Carnitine [cytoplasm] + 25.5549 prot_A0A3B2WB35 [cytoplasm] => Eicosenoylcarnitine(9) [cytoplasm] + L-Carnitine [mitochondrion] | several | - | Slc22a1 | -
HMR 2685 (reversible) | Eicosenoylcarnitine(9) [cytoplasm] + L-Carnitine [mitochondrion] + 5.36892 prot_Q7TPW6 [cytoplasm] => Eicosenoylcarnitine(9) [mitochondrion] + L-Carnitine [cytoplasm] | several | - | Slc25a20 | -
HMR 2685 | Eicosenoylcarnitine(9) [mitochondrion] + L-Carnitine [cytoplasm] + 5.36892 prot_Q7TPW6 [cytoplasm] => Eicosenoylcarnitine(9) [cytoplasm] + L-Carnitine [mitochondrion] | several | - | Slc25a20 | -
HMR 2685 (reversible) | Eicosenoylcarnitine(9) [cytoplasm] + L-Carnitine [mitochondrion] + 0.415778 prot_Q8BL03 [cytoplasm] => Eicosenoylcarnitine(9) [mitochondrion] + L-Carnitine [cytoplasm] | several | - | Slc25a29 | -
HMR 2685 | Eicosenoylcarnitine(9) [mitochondrion] + L-Carnitine [cytoplasm] + 0.415778 prot_Q8BL03 [cytoplasm] => Eicosenoylcarnitine(9) [cytoplasm] + L-Carnitine [mitochondrion] | several | - | Slc25a29 | -
Carnitine O-Acetyltransferase | 11Z-Eicosenoyl Coenzyme A [mitochondrion] + L-Carnitine [mitochondrion] + 0.195369 prot_H7BX88 [cytoplasm] => Eicosenoylcarnitine(9) [mitochondrion] + Coenzyme A [mitochondrion] | several | - | Crat | -
Carnitine O-Acetyltransferase (reversible) | Eicosenoylcarnitine(9) [mitochondrion] + Coenzyme A [mitochondrion] + 0.195369 prot_H7BX88 [cytoplasm] => 11Z-Eicosenoyl Coenzyme A [mitochondrion] + L-Carnitine [mitochondrion] | several | - | Crat | -
Carnitine O-Acetyltransferase | 11Z-Eicosenoyl Coenzyme A [mitochondrion] + L-Carnitine [mitochondrion] + 0.0132414 prot_A2A8E7 [cytoplasm] => Eicosenoylcarnitine(9) [mitochondrion] + Coenzyme A [mitochondrion] | several | - | Cpt2 | -
Carnitine O-Acetyltransferase (reversible) | Eicosenoylcarnitine(9) [mitochondrion] + Coenzyme A [mitochondrion] + 0.0132414 prot_A2A8E7 [cytoplasm] => 11Z-Eicosenoyl Coenzyme A [mitochondrion] + L-Carnitine [mitochondrion] | several | - | Cpt2 | -
HMR 2688 (reversible) | Eicosenoylcarnitine(11) [cytoplasm] + L-Carnitine [mitochondrion] + 7.81775 prot_Q8VCA0 [cytoplasm] => Eicosenoylcarnitine(11) [mitochondrion] + L-Carnitine [cytoplasm] | several | - | Slc22a19 | -
HMR 2688 | Eicosenoylcarnitine(11) [mitochondrion] + L-Carnitine [cytoplasm] + 7.81775 prot_Q8VCA0 [cytoplasm] => Eicosenoylcarnitine(11) [cytoplasm] + L-Carnitine [mitochondrion] | several | - | Slc22a19 | -
HMR 2688 (reversible) | Eicosenoylcarnitine(11) [cytoplasm] + L-Carnitine [mitochondrion] + 4.52644 prot_Q9Z306 [cytoplasm] => Eicosenoylcarnitine(11) [mitochondrion] + L-Carnitine [cytoplasm] | several | - | Slc22a4 | -
HMR 2688 | Eicosenoylcarnitine(11) [mitochondrion] + L-Carnitine [cytoplasm] + 4.52644 prot_Q9Z306 [cytoplasm] => Eicosenoylcarnitine(11) [cytoplasm] + L-Carnitine [mitochondrion] | several | - | Slc22a4 | -
HMR 2688 (reversible) | Eicosenoylcarnitine(11) [cytoplasm] + L-Carnitine [mitochondrion] + 3.09369 prot_Q810T7 [cytoplasm] => Eicosenoylcarnitine(11) [mitochondrion] + L-Carnitine [cytoplasm] | several | - | Slc22a30 | -
HMR 2688 | Eicosenoylcarnitine(11) [mitochondrion] + L-Carnitine [cytoplasm] + 3.09369 prot_Q810T7 [cytoplasm] => Eicosenoylcarnitine(11) [cytoplasm] + L-Carnitine [mitochondrion] | several | - | Slc22a30 | -
HMR 2688 (reversible) | Eicosenoylcarnitine(11) [cytoplasm] + L-Carnitine [mitochondrion] + 13.5719 prot_Q8VDE6 [cytoplasm] => Eicosenoylcarnitine(11) [mitochondrion] + L-Carnitine [cytoplasm] | several | - | Slc22a26 | -
HMR 2688 | Eicosenoylcarnitine(11) [mitochondrion] + L-Carnitine [cytoplasm] + 13.5719 prot_Q8VDE6 [cytoplasm] => Eicosenoylcarnitine(11) [cytoplasm] + L-Carnitine [mitochondrion] | several | - | Slc22a26 | -
HMR 2688 (reversible) | Eicosenoylcarnitine(11) [cytoplasm] + L-Carnitine [mitochondrion] + 1.24268 prot_Q8BWE8 [cytoplasm] => Eicosenoylcarnitine(11) [mitochondrion] + L-Carnitine [cytoplasm] | several | - | Slc22a28 | -
HMR 2688 | Eicosenoylcarnitine(11) [mitochondrion] + L-Carnitine [cytoplasm] + 1.24268 prot_Q8BWE8 [cytoplasm] => Eicosenoylcarnitine(11) [cytoplasm] + L-Carnitine [mitochondrion] | several | - | Slc22a28 | -
HMR 2688 (reversible) | Eicosenoylcarnitine(11) [cytoplasm] + L-Carnitine [mitochondrion] + 3.94468 prot_Q76M72 [cytoplasm] => Eicosenoylcarnitine(11) [mitochondrion] + L-Carnitine [cytoplasm] | several | - | Slc22a27 | -
HMR 2688 | Eicosenoylcarnitine(11) [mitochondrion] + L-Carnitine [cytoplasm] + 3.94468 prot_Q76M72 [cytoplasm] => Eicosenoylcarnitine(11) [cytoplasm] + L-Carnitine [mitochondrion] | several | - | Slc22a27 | -
HMR 2688 (reversible) | Eicosenoylcarnitine(11) [cytoplasm] + L-Carnitine [mitochondrion] + 1.49338 prot_A0JNU1 [cytoplasm] => Eicosenoylcarnitine(11) [mitochondrion] + L-Carnitine [cytoplasm] | several | - | Slc22a29 | -
HMR 2688 | Eicosenoylcarnitine(11) [mitochondrion] + L-Carnitine [cytoplasm] + 1.49338 prot_A0JNU1 [cytoplasm] => Eicosenoylcarnitine(11) [cytoplasm] + L-Carnitine [mitochondrion] | several | - | Slc22a29 | -
HMR 2688 (reversible) | Eicosenoylcarnitine(11) [cytoplasm] + L-Carnitine [mitochondrion] + 25.5549 prot_A0A3B2WB35 [cytoplasm] => Eicosenoylcarnitine(11) [mitochondrion] + L-Carnitine [cytoplasm] | several | - | Slc22a1 | -
HMR 2688 | Eicosenoylcarnitine(11) [mitochondrion] + L-Carnitine [cytoplasm] + 25.5549 prot_A0A3B2WB35 [cytoplasm] => Eicosenoylcarnitine(11) [cytoplasm] + L-Carnitine [mitochondrion] | several | - | Slc22a1 | -
HMR 2688 (reversible) | Eicosenoylcarnitine(11) [cytoplasm] + L-Carnitine [mitochondrion] + 5.36892 prot_Q7TPW6 [cytoplasm] => Eicosenoylcarnitine(11) [mitochondrion] + L-Carnitine [cytoplasm] | several | - | Slc25a20 | -
HMR 2688 | Eicosenoylcarnitine(11) [mitochondrion] + L-Carnitine [cytoplasm] + 5.36892 prot_Q7TPW6 [cytoplasm] => Eicosenoylcarnitine(11) [cytoplasm] + L-Carnitine [mitochondrion] | several | - | Slc25a20 | -
HMR 2688 (reversible) | Eicosenoylcarnitine(11) [cytoplasm] + L-Carnitine [mitochondrion] + 0.415778 prot_Q8BL03 [cytoplasm] => Eicosenoylcarnitine(11) [mitochondrion] + L-Carnitine [cytoplasm] | several | - | Slc25a29 | -
HMR 2688 | Eicosenoylcarnitine(11) [mitochondrion] + L-Carnitine [cytoplasm] + 0.415778 prot_Q8BL03 [cytoplasm] => Eicosenoylcarnitine(11) [cytoplasm] + L-Carnitine [mitochondrion] | several | - | Slc25a29 | -
Carnitine O-Acetyltransferase | 9Z-Eicosenoyl Coenzyme A [mitochondrion] + L-Carnitine [mitochondrion] + 0.195369 prot_H7BX88 [cytoplasm] => Eicosenoylcarnitine(11) [mitochondrion] + Coenzyme A [mitochondrion] | several | - | Crat | -
Carnitine O-Acetyltransferase (reversible) | Eicosenoylcarnitine(11) [mitochondrion] + Coenzyme A [mitochondrion] + 0.195369 prot_H7BX88 [cytoplasm] => 9Z-Eicosenoyl Coenzyme A [mitochondrion] + L-Carnitine [mitochondrion] | several | - | Crat | -
Carnitine O-Acetyltransferase | 9Z-Eicosenoyl Coenzyme A [mitochondrion] + L-Carnitine [mitochondrion] + 0.0132414 prot_A2A8E7 [cytoplasm] => Eicosenoylcarnitine(11) [mitochondrion] + Coenzyme A [mitochondrion] | several | - | Cpt2 | -
Carnitine O-Acetyltransferase (reversible) | Eicosenoylcarnitine(11) [mitochondrion] + Coenzyme A [mitochondrion] + 0.0132414 prot_A2A8E7 [cytoplasm] => 9Z-Eicosenoyl Coenzyme A [mitochondrion] + L-Carnitine [mitochondrion] | several | - | Cpt2 | -
HMR 2691 | 8Z,11Z-Eicosadienoylcarnitine [cytoplasm] + L-Carnitine [mitochondrion] + 7.81775 prot_Q8VCA0 [cytoplasm] => 8Z,11Z-Eicosadienoylcarnitine [mitochondrion] + L-Carnitine [cytoplasm] | several | - | Slc22a19 | -
HMR 2691 (reversible) | 8Z,11Z-Eicosadienoylcarnitine [mitochondrion] + L-Carnitine [cytoplasm] + 7.81775 prot_Q8VCA0 [cytoplasm] => 8Z,11Z-Eicosadienoylcarnitine [cytoplasm] + L-Carnitine [mitochondrion] | several | - | Slc22a19 | -
HMR 2691 | 8Z,11Z-Eicosadienoylcarnitine [cytoplasm] + L-Carnitine [mitochondrion] + 4.52644 prot_Q9Z306 [cytoplasm] => 8Z,11Z-Eicosadienoylcarnitine [mitochondrion] + L-Carnitine [cytoplasm] | several | - | Slc22a4 | -
HMR 2691 (reversible) | 8Z,11Z-Eicosadienoylcarnitine [mitochondrion] + L-Carnitine [cytoplasm] + 4.52644 prot_Q9Z306 [cytoplasm] => 8Z,11Z-Eicosadienoylcarnitine [cytoplasm] + L-Carnitine [mitochondrion] | several | - | Slc22a4 | -
HMR 2691 | 8Z,11Z-Eicosadienoylcarnitine [cytoplasm] + L-Carnitine [mitochondrion] + 3.09369 prot_Q810T7 [cytoplasm] => 8Z,11Z-Eicosadienoylcarnitine [mitochondrion] + L-Carnitine [cytoplasm] | several | - | Slc22a30 | -
HMR 2691 (reversible) | 8Z,11Z-Eicosadienoylcarnitine [mitochondrion] + L-Carnitine [cytoplasm] + 3.09369 prot_Q810T7 [cytoplasm] => 8Z,11Z-Eicosadienoylcarnitine [cytoplasm] + L-Carnitine [mitochondrion] | several | - | Slc22a30 | -
HMR 2691 | 8Z,11Z-Eicosadienoylcarnitine [cytoplasm] + L-Carnitine [mitochondrion] + 13.5719 prot_Q8VDE6 [cytoplasm] => 8Z,11Z-Eicosadienoylcarnitine [mitochondrion] + L-Carnitine [cytoplasm] | several | - | Slc22a26 | -
HMR 2691 (reversible) | 8Z,11Z-Eicosadienoylcarnitine [mitochondrion] + L-Carnitine [cytoplasm] + 13.5719 prot_Q8VDE6 [cytoplasm] => 8Z,11Z-Eicosadienoylcarnitine [cytoplasm] + L-Carnitine [mitochondrion] | several | - | Slc22a26 | -
HMR 2691 | 8Z,11Z-Eicosadienoylcarnitine [cytoplasm] + L-Carnitine [mitochondrion] + 1.24268 prot_Q8BWE8 [cytoplasm] => 8Z,11Z-Eicosadienoylcarnitine [mitochondrion] + L-Carnitine [cytoplasm] | several | - | Slc22a28 | -
HMR 2691 (reversible) | 8Z,11Z-Eicosadienoylcarnitine [mitochondrion] + L-Carnitine [cytoplasm] + 1.24268 prot_Q8BWE8 [cytoplasm] => 8Z,11Z-Eicosadienoylcarnitine [cytoplasm] + L-Carnitine [mitochondrion] | several | - | Slc22a28 | -
HMR 2691 | 8Z,11Z-Eicosadienoylcarnitine [cytoplasm] + L-Carnitine [mitochondrion] + 3.94468 prot_Q76M72 [cytoplasm] => 8Z,11Z-Eicosadienoylcarnitine [mitochondrion] + L-Carnitine [cytoplasm] | several | - | Slc22a27 | -
HMR 2691 (reversible) | 8Z,11Z-Eicosadienoylcarnitine [mitochondrion] + L-Carnitine [cytoplasm] + 3.94468 prot_Q76M72 [cytoplasm] => 8Z,11Z-Eicosadienoylcarnitine [cytoplasm] + L-Carnitine [mitochondrion] | several | - | Slc22a27 | -
HMR 2691 | 8Z,11Z-Eicosadienoylcarnitine [cytoplasm] + L-Carnitine [mitochondrion] + 1.49338 prot_A0JNU1 [cytoplasm] => 8Z,11Z-Eicosadienoylcarnitine [mitochondrion] + L-Carnitine [cytoplasm] | several | - | Slc22a29 | -
HMR 2691 (reversible) | 8Z,11Z-Eicosadienoylcarnitine [mitochondrion] + L-Carnitine [cytoplasm] + 1.49338 prot_A0JNU1 [cytoplasm] => 8Z,11Z-Eicosadienoylcarnitine [cytoplasm] + L-Carnitine [mitochondrion] | several | - | Slc22a29 | -
HMR 2691 | 8Z,11Z-Eicosadienoylcarnitine [cytoplasm] + L-Carnitine [mitochondrion] + 25.5549 prot_A0A3B2WB35 [cytoplasm] => 8Z,11Z-Eicosadienoylcarnitine [mitochondrion] + L-Carnitine [cytoplasm] | several | - | Slc22a1 | -
HMR 2691 (reversible) | 8Z,11Z-Eicosadienoylcarnitine [mitochondrion] + L-Carnitine [cytoplasm] + 25.5549 prot_A0A3B2WB35 [cytoplasm] => 8Z,11Z-Eicosadienoylcarnitine [cytoplasm] + L-Carnitine [mitochondrion] | several | - | Slc22a1 | -
HMR 2691 | 8Z,11Z-Eicosadienoylcarnitine [cytoplasm] + L-Carnitine [mitochondrion] + 5.36892 prot_Q7TPW6 [cytoplasm] => 8Z,11Z-Eicosadienoylcarnitine [mitochondrion] + L-Carnitine [cytoplasm] | several | - | Slc25a20 | -
HMR 2691 (reversible) | 8Z,11Z-Eicosadienoylcarnitine [mitochondrion] + L-Carnitine [cytoplasm] + 5.36892 prot_Q7TPW6 [cytoplasm] => 8Z,11Z-Eicosadienoylcarnitine [cytoplasm] + L-Carnitine [mitochondrion] | several | - | Slc25a20 | -
HMR 2691 | 8Z,11Z-Eicosadienoylcarnitine [cytoplasm] + L-Carnitine [mitochondrion] + 0.415778 prot_Q8BL03 [cytoplasm] => 8Z,11Z-Eicosadienoylcarnitine [mitochondrion] + L-Carnitine [cytoplasm] | several | - | Slc25a29 | -
HMR 2691 (reversible) | 8Z,11Z-Eicosadienoylcarnitine [mitochondrion] + L-Carnitine [cytoplasm] + 0.415778 prot_Q8BL03 [cytoplasm] => 8Z,11Z-Eicosadienoylcarnitine [cytoplasm] + L-Carnitine [mitochondrion] | several | - | Slc25a29 | -
Carnitine O-Acetyltransferase | 8Z,11Z-Eicosadienoyl Coenzyme A [mitochondrion] + L-Carnitine [mitochondrion] + 0.195369 prot_H7BX88 [cytoplasm] => 8Z,11Z-Eicosadienoylcarnitine [mitochondrion] + Coenzyme A [mitochondrion] | several | - | Crat | -
Carnitine O-Acetyltransferase (reversible) | 8Z,11Z-Eicosadienoylcarnitine [mitochondrion] + Coenzyme A [mitochondrion] + 0.195369 prot_H7BX88 [cytoplasm] => 8Z,11Z-Eicosadienoyl Coenzyme A [mitochondrion] + L-Carnitine [mitochondrion] | several | - | Crat | -
Carnitine O-Acetyltransferase | 8Z,11Z-Eicosadienoyl Coenzyme A [mitochondrion] + L-Carnitine [mitochondrion] + 0.0132414 prot_A2A8E7 [cytoplasm] => 8Z,11Z-Eicosadienoylcarnitine [mitochondrion] + Coenzyme A [mitochondrion] | several | - | Cpt2 | -
Carnitine O-Acetyltransferase (reversible) | 8Z,11Z-Eicosadienoylcarnitine [mitochondrion] + Coenzyme A [mitochondrion] + 0.0132414 prot_A2A8E7 [cytoplasm] => 8Z,11Z-Eicosadienoyl Coenzyme A [mitochondrion] + L-Carnitine [mitochondrion] | several | - | Cpt2 | -
HMR 2695 | 5Z,8Z,11Z-Eicosatrienoylcarnitine [cytoplasm] + L-Carnitine [mitochondrion] + 7.81775 prot_Q8VCA0 [cytoplasm] => 5Z,8Z,11Z-Eicosatrienoylcarnitine [mitochondrion] + L-Carnitine [cytoplasm] | several | - | Slc22a19 | -
HMR 2695 (reversible) | 5Z,8Z,11Z-Eicosatrienoylcarnitine [mitochondrion] + L-Carnitine [cytoplasm] + 7.81775 prot_Q8VCA0 [cytoplasm] => 5Z,8Z,11Z-Eicosatrienoylcarnitine [cytoplasm] + L-Carnitine [mitochondrion] | several | - | Slc22a19 | -
HMR 2695 | 5Z,8Z,11Z-Eicosatrienoylcarnitine [cytoplasm] + L-Carnitine [mitochondrion] + 4.52644 prot_Q9Z306 [cytoplasm] => 5Z,8Z,11Z-Eicosatrienoylcarnitine [mitochondrion] + L-Carnitine [cytoplasm] | several | - | Slc22a4 | -
HMR 2695 (reversible) | 5Z,8Z,11Z-Eicosatrienoylcarnitine [mitochondrion] + L-Carnitine [cytoplasm] + 4.52644 prot_Q9Z306 [cytoplasm] => 5Z,8Z,11Z-Eicosatrienoylcarnitine [cytoplasm] + L-Carnitine [mitochondrion] | several | - | Slc22a4 | -
HMR 2695 | 5Z,8Z,11Z-Eicosatrienoylcarnitine [cytoplasm] + L-Carnitine [mitochondrion] + 3.09369 prot_Q810T7 [cytoplasm] => 5Z,8Z,11Z-Eicosatrienoylcarnitine [mitochondrion] + L-Carnitine [cytoplasm] | several | - | Slc22a30 | -
HMR 2695 (reversible) | 5Z,8Z,11Z-Eicosatrienoylcarnitine [mitochondrion] + L-Carnitine [cytoplasm] + 3.09369 prot_Q810T7 [cytoplasm] => 5Z,8Z,11Z-Eicosatrienoylcarnitine [cytoplasm] + L-Carnitine [mitochondrion] | several | - | Slc22a30 | -
HMR 2695 | 5Z,8Z,11Z-Eicosatrienoylcarnitine [cytoplasm] + L-Carnitine [mitochondrion] + 13.5719 prot_Q8VDE6 [cytoplasm] => 5Z,8Z,11Z-Eicosatrienoylcarnitine [mitochondrion] + L-Carnitine [cytoplasm] | several | - | Slc22a26 | -
HMR 2695 (reversible) | 5Z,8Z,11Z-Eicosatrienoylcarnitine [mitochondrion] + L-Carnitine [cytoplasm] + 13.5719 prot_Q8VDE6 [cytoplasm] => 5Z,8Z,11Z-Eicosatrienoylcarnitine [cytoplasm] + L-Carnitine [mitochondrion] | several | - | Slc22a26 | -
HMR 2695 | 5Z,8Z,11Z-Eicosatrienoylcarnitine [cytoplasm] + L-Carnitine [mitochondrion] + 1.24268 prot_Q8BWE8 [cytoplasm] => 5Z,8Z,11Z-Eicosatrienoylcarnitine [mitochondrion] + L-Carnitine [cytoplasm] | several | - | Slc22a28 | -
HMR 2695 (reversible) | 5Z,8Z,11Z-Eicosatrienoylcarnitine [mitochondrion] + L-Carnitine [cytoplasm] + 1.24268 prot_Q8BWE8 [cytoplasm] => 5Z,8Z,11Z-Eicosatrienoylcarnitine [cytoplasm] + L-Carnitine [mitochondrion] | several | - | Slc22a28 | -
HMR 2695 | 5Z,8Z,11Z-Eicosatrienoylcarnitine [cytoplasm] + L-Carnitine [mitochondrion] + 3.94468 prot_Q76M72 [cytoplasm] => 5Z,8Z,11Z-Eicosatrienoylcarnitine [mitochondrion] + L-Carnitine [cytoplasm] | several | - | Slc22a27 | -
HMR 2695 (reversible) | 5Z,8Z,11Z-Eicosatrienoylcarnitine [mitochondrion] + L-Carnitine [cytoplasm] + 3.94468 prot_Q76M72 [cytoplasm] => 5Z,8Z,11Z-Eicosatrienoylcarnitine [cytoplasm] + L-Carnitine [mitochondrion] | several | - | Slc22a27 | -